Aminoacyl-tRNA biosynthesis in Blautia hydrogenotrophica (metagenomic species pangenome msp_0112)
Subsystem of Gut microbiome atlas model msp_0112, a genome-scale metabolic model of Blautia hydrogenotrophica (metagenomic species pangenome msp_0112). It holds 18 reactions.
The model file names no subsystems; reactions are grouped by the subsystem or pathway that their identifiers have in BiGG, VMH, KEGG or MetaCyc, so a group may be only a fragment of its pathway.

1. L-Tyrosine:tRNA(Tyr) ligase (AMP-forming), EC 6.1.1.1
   ATP + H+ + L-Tyrosine + tRNA(Tyr) → PPi + AMP + L-Tyrosyl-tRNA(Tyr)  (cytosol)

2. L-Alanine:tRNA(Ala) ligase (AMP-forming), EC 6.1.1.7
   ATP + L-Alanine + H+ + tRNA(Ala) → PPi + AMP + L-Alanyl-tRNA  (cytosol)

3. L-Arginine:tRNA(Arg) ligase (AMP-forming), EC 6.1.1.19
   ATP + L-Arginine + H+ + tRNA(Arg) → PPi + AMP + L-Arginyl-tRNA  (cytosol)

4. L-Asparagine:tRNA(Asn) ligase (AMP-forming), EC 6.1.1.22
   ATP + H+ + L-Asparagine + tRNA(Asn) → PPi + AMP + Asn-tRNA(Asn)  (cytosol)

5. L-Cysteine:tRNA(Cys) ligase (AMP-forming), EC 6.1.1.16
   ATP + H+ + L-Cysteine + tRNA(Cys) → PPi + AMP + L-Cysteinyl-tRNA(Cys)  (cytosol)

6. L-Glutamine:tRNA(Gln) ligase (AMP-forming), EC 6.1.1.18
   ATP + L-Glutamine + H+ + tRNA(Gln) → PPi + AMP + Gln-tRNA(Gln)  (cytosol)

7. Glycine:tRNA(Gly) ligase (AMP-forming), EC 6.1.1.14
   ATP + Glycine + H+ + tRNA(Gly) → PPi + AMP + Glycyl-tRNA(Gly)  (cytosol)

8. L-Histidine:tRNA(His) ligase (AMP-forming), EC 6.1.1.21
   ATP + H+ + L-Histidine + tRNA(His) → PPi + AMP + L-Histidyl-tRNA(His)  (cytosol)

9. L-Isoleucine:tRNA(Ile) ligase (AMP-forming), EC 6.1.1.5
   ATP + H+ + L-Isoleucine + tRNA(Ile) → PPi + AMP + L-Isoleucyl-tRNA(Ile)  (cytosol)

10. L-Leucine:tRNA(Leu) ligase (AMP-forming), EC 6.1.1.4
   ATP + H+ + L-Leucine + tRNA(Leu) → PPi + AMP + L-Leucyl-tRNA  (cytosol)

11. L-Methionine:tRNAMet ligase (AMP-forming), EC 6.1.1.10
   ATP + L-Methionine + H+ + tRNA(Met) → PPi + AMP + L-Methionyl-tRNA  (cytosol)

12. L-Phenylalanine:tRNA(Ala) ligase (AMP-forming), EC 6.1.1.20
   ATP + L-Phenylalanine + H+ + tRNA(Phe) → PPi + AMP + L-Phenylalanyl-tRNA(Phe)  (cytosol)

13. L-Proline:tRNA(Pro) ligase (AMP-forming), EC 6.1.1.15
   ATP + H+ + L-Proline + tRNA(Pro) → PPi + AMP + L-Prolyl-tRNA(Pro)  (cytosol)

14. L-Serine:tRNA(Ser) ligase (AMP-forming), EC 6.1.1.11
   ATP + L-Serine + tRNA(Ser) → PPi + AMP + L-Seryl-tRNA(Ser)  (cytosol)

15. L-Threonine:tRNA(Thr) ligase (AMP-forming), EC 6.1.1.3
   ATP + L-Threonine + tRNA(Thr) → PPi + AMP + L-Threonyl-tRNA(Thr)  (cytosol)

16. L-Tryptophan -tRNA(Trp) ligase (AMP-forming), EC 6.1.1.2
   ATP + L-Tryptophan + H+ + tRNA(Trp) → PPi + AMP + L-Tryptophanyl-tRNA(Trp)  (cytosol)

17. L-Valine:tRNAVal ligase (AMP-forming), EC 6.1.1.9
   ATP + H+ + L-Valine + tRNA(Val) → PPi + AMP + L-Valyl-tRNA(Val)  (cytosol)

18. L-Aspartate:tRNA(Asp) ligase (AMP-forming), EC 6.1.1.12, 6.1.1.23
   ATP + L-Aspartate + H+ + tRNA(Asp) → PPi + AMP + L-Aspartyl-tRNA(Asp)  (cytosol)